Thiamine metabolism in an organism or community that the file does not name
Subsystem of SRR9274611.asm1 (Gibbons-Lab/2021_microbiome_course_data), a genome-scale metabolic model of an organism or community that the file does not name. It holds 5 reactions and 3 genes.
The model file names no subsystems; reactions are grouped by the subsystem or pathway that their identifiers have in BiGG, VMH, KEGG or MetaCyc, so a group may be only a fragment of its pathway.

- 5-amino-1-(5-phospho-D-ribosyl)imidazole + 2 H+ -> 4-Amino-5-hydroxymethyl-2-methylpyrimidine + Glycolaldehyde + Phosphate in the cytosol. 4 amino 5 hydroxymethyl 2 methylpyrimidine synthetase, encoded by k141_257_123.
- H2O + Thiamin monophosphate -> Phosphate + Thiamin in the cytosol. Thiamin phosphatase (EC 3.1.3.2), no gene assigned.
- ATP + Thiamin -> AMP + H+ + Thiamine diphosphate in the cytosol. Thiamine diphosphokinase (EC 2.7.6.2), encoded by k141_38_28.
- H2O + Thiamin -> 4-Amino-5-hydroxymethyl-2-methylpyrimidine + 4-Methyl-5-(2-hydroxyethyl)-thiazole + H+ in the cytosol. Thiaminase (EC 3.5.99.2), no gene assigned.
- L-Cysteine + 1-deoxy-D-xylulose + Oxidized ferredoxin + L-Tyrosine -> 4-Hydroxy-benzyl alcohol + 4-Methyl-5-(2-hydroxyethyl)-thiazole + CO2 + Reduced ferredoxin + H2O + 2 H+ + Ammonium + Pyruvate in the cytosol. Thiazole synthesis from xylulose, encoded by k141_257_124.